SRR9206507.asm1 (Gibbons-Lab/2021_microbiome_course_data): Central Metabolism
Organism: an organism or community that the file does not name
8 reactions and 10 genes.
The model file names no subsystems; reactions are grouped by the subsystem or pathway that their identifiers have in BiGG, VMH, KEGG or MetaCyc, so a group may be only a fragment of its pathway.

- 3-Hydroxypropanal + H+ + NADH <-> 1,3-Propanediol + NAD+ in the cytosol. 1,3-propanediol dehydrogenase (EC 1.1.1.202), encoded by k141_74_55. Rhea 23188, 23189; KEGG R03119; MetaNetX MNXR94691.
- FAD + Glycerol 3-phosphate <-> Dihydroxyacetone phosphate + FADH2 in the cytosol. Glycerol-3-phosphate dehydrogenase (FAD) (EC 1.1.5.3, 1.1.99.5), encoded by k141_74_157. Rhea 31283, 31284; KEGG R00848; MetaNetX MNXR99875.
- Butanoyl-CoA <-> Isobutyryl-CoA in the cytosol. Isobutyryl-CoA mutase (EC 5.4.99.13), encoded by k141_31_166. Rhea 13141, 13142; KEGG R01181; MetaNetX MNXR100777.
- Myo-Inositol + NAD+ -> 2-Inosose + H+ + NADH in the cytosol. Inositol 2-dehydrogenase (EC 1.1.1.18), encoded by k141_1_177. Rhea 16949, 16950; KEGG R01183; MetaNetX MNXR100842.
- Acetoacetate + Succinyl-CoA <-> Acetoacetyl-CoA + Succinate in the cytosol. 3-oxoacid CoA-transferase (Succinyl-CoA: acetoacetate) (EC 2.8.3.5), encoded by k141_64_205. Rhea 25480, 25481; KEGG R00410; MetaNetX MNXR102148.
- 2 H+ [periplasm] + Menaquinone 8 [cytosol] + Succinate [cytosol] -> Fumarate [cytosol] + 2 H+ [cytosol] + Menaquinol 8 [cytosol]. Fumarate reductase / succinate dehydrogenase (irreversible) (periplasmic, membrane potential dissipating), encoded by k141_46_24 or (k141_1_89 and k141_1_90 and k141_1_91). MetaNetX MNXR99638.
- ATP + Phosphate + Pyruvate -> AMP + H+ + Phosphoenolpyruvate + Diphosphate in the cytosol. Pyruvate,phosphate dikinase. (EC 2.7.9.1), encoded by k141_53_255. Rhea 10756, 10757; KEGG R00206; MetaNetX MNXR103107.
- Vinylacetyl-CoA <-> Crotonoyl-CoA in the cytosol. Vinylacetyl-CoA Delta-isomerase (EC 5.3.3.3), no gene assigned. Rhea 10572, 10573; KEGG R03031; MetaNetX MNXR105181.

Genes: k141_74_55, k141_46_24, k141_1_89, k141_1_90, k141_1_91, k141_74_157, k141_31_166, k141_1_177, k141_64_205, k141_53_255